Tyrosine metabolism in Salmonella enterica subsp enterica serovar Agona str 65 H 72
Subsystem of AGORA2 Salmonella enterica subsp enterica serovar Agona str 65 H 72, a genome-scale metabolic model of Salmonella enterica subsp enterica serovar Agona str 65 H 72, version 2.01. It holds 20 reactions and 29 genes.

1. 3, 4-Dihydroxyphenylethyleneglycol:NAD+ Oxidoreductase, EC 1.1.1.1
   3,4-Dihydroxymandelaldehyde + H+ + NADH <-> 3,4-Dihydroxyphenylethyleneglycol + NAD+  (cytosol)
   Genes: SA65_RS16225 or SA65_RS15305 or WP_000864936.1 or SA65_RS23215 or WP_000152567.1
   Rhea 31150; KEGG R04880; MetaNetX MNXR94833

2. 3-Hydroxyphenylacetate,NADH:oxygen oxidoreductase (3-hydroxylating), EC 1.14.13.3
   3-Hydroxyphenylacetate + H+ + NADH + O2 -> (3,4-dihydroxyphenyl)acetate + H2O + NAD+  (cytosol)
   Genes: SA65_RS16945
   MetaNetX MNXR15304

3. 3,4-dihydroxyphenylacetate 2,3-dioxygenase, EC 1.13.11.15
   (3,4-dihydroxyphenyl)acetate + O2 -> 5-Carboxymethyl-2-hydroxymuconate semialdehyde + H+  (cytosol)
   Genes: (SA65_RS16965 or WP_000516978.1) or (WP_000516978.1 or SA65_RS16965)
   MetaNetX MNXR56777

4. 4 carboxy 2 hydroxymuconate 6 semialdehyde dehydrogenase, EC 1.1.1.312
   5-Carboxymethyl-2-hydroxymuconate semialdehyde + H2O + NAD+ -> 5-Carboxymethyl-2-hydroxymuconate + 2 H+ + NADH  (cytosol)
   Genes: SA65_RS16960 or WP_000723524.1
   MetaNetX MNXR56603

5. 5 carboxymethyl 2 hydroxymuconate delta isomerase, EC 5.3.3.10
   5-Carboxymethyl-2-hydroxymuconate <-> 5-Carboxy-2-oxohept-3-enedioate  (cytosol)
   Genes: SA65_RS16970
   MetaNetX MNXR81415

6. 5 carboxy 2 oxohept 3 enedioate decarboxylation, EC 4.1.1.68
   5-Carboxy-2-oxohept-3-enedioate + H+ -> 2-Hydroxyhepta-2-4-dienedioate + CO2  (cytosol)
   Genes: SA65_RS16955
   MetaNetX MNXR85217

7. 2-hydroxyhepta-2,4-diene-1,7-dioate isomerase, EC 4.1.1.68
   2-Hydroxyhepta-2-4-dienedioate <-> 2-Oxohept-3-ene-1,7-dioate  (cytosol)
   Genes: SA65_RS16955 or WP_000679210.1
   MetaNetX MNXR85184

8. 2-oxo-hept-3-ene-1,7-dioate hydratase, EC 4.2.1.-
   2-Oxohept-3-ene-1,7-dioate + H2O -> 2,4-Dihydroxyhept-2-enedioate  (cytosol)
   Genes: WP_000884794.1 or SA65_RS16975
   MetaNetX MNXR83522

9. 2,4-dihydroxyhept-2-ene-1,7-dioic acid aldolase, EC 4.1.2.52
   2,4-Dihydroxyhept-2-enedioate -> Pyruvate + Succinic semialdehyde  (cytosol)
   Genes: SA65_RS16980
   MetaNetX MNXR59271

10. Gentisate:oxygen 1,2-oxidoreductase (decyclizing)
   2,5-dihydroxybenzoate + O2 <-> H+ + Maleylpyruvate  (cytosol)
   Genes: WP_001289857.1 or SA65_RS27810

11. 3-Maleylpyruvate cis-trans-isomerase
   Maleylpyruvate <-> 3-Fumarylpyruvate  (cytosol)
   Genes: WP_000969432.1 or WP_000861341.1

12. Arogenate dehydrogenase (NAD+), EC 1.3.1.43
   L-Arogenate + NAD+ <-> CO2 + NADH + L-tyrosine  (cytosol)
   Genes: 1265671.3.242_10_23.peg
   MetaNetX MNXR7251

13. 2-iminoacetate synthase
   S-Adenosyl-L-methionine + NADPH + L-tyrosine <-> 5-Deoxyadenosine + H+ + Iminoglycine + L-methionine + NADP+ + p-Cresol  (cytosol)
   Genes: 1265671.3.4568.peg

14. Tyrosine Transaminase, EC 2.6.1.1, 2.6.1.5, 2.6.1.57, 2.6.1.9
   2-Oxoglutarate + L-tyrosine <-> 3-(4-hydroxyphenyl)pyruvate + L-glutamate  (cytosol)
   Genes: 1265671.3.2154_21.peg or 1265671.3.3148_20.peg or 1265671.3.3367_16.peg
   KEGG R00734; MetaNetX MNXR105000

15. 4-Hydroxyphenylpyruvate:oxygen oxidoreductase (decarboxylating)
   2 3-(4-hydroxyphenyl)pyruvate + O2 -> 2 4-hydroxyphenylacetate + 2 CO2  (cytosol)
   Genes: WP_000815324.1

16. 4-hydroxyphenylacetate,nadh[c]:oxygen oxidoreductase (3-hydroxylating), EC 1.14.13.3
   4-hydroxyphenylacetate + H+ + NADH + O2 -> (3,4-dihydroxyphenyl)acetate + H2O + NAD+  (cytosol)
   Genes: SA65_RS16945
   MetaNetX MNXR72011

17. prephenate dehydrogenase, EC 1.3.1.12
   NAD+ + Prephenate -> 3-(4-hydroxyphenyl)pyruvate + CO2 + NADH  (cytosol)
   Genes: 1265671.3.242_10_23.peg
   MetaNetX MNXR4402

18. PrephenateNADP+ oxidoreductase(decarboxylating), EC 1.3.1.13
   NADP+ + Prephenate -> 3-(4-hydroxyphenyl)pyruvate + CO2 + NADPH  (cytosol)
   Genes: SA65_RS08170
   MetaNetX MNXR4403

19. ATP:[protein]-L-tyrosine O-phosphotransferase (receptor-type)
   ATP + H+ + Protein tyrosine <-> Protein Tyrosine Phosphate + ADP  (cytosol)
   Genes: WP_001145339.1

20. Catechol O-Methyltransferase, EC 2.1.1.6
   S-Adenosyl-L-methionine + Tyramine -> N-methyltyraminium + S-Adenosyl-L-homocysteine + H+  (cytosol)
   Genes: SA65_RS20995
   MetaNetX MNXR7608